creinhardtii_no_underscores (svooss/iSO1949_N_oceanica-GEM): Pentose phosphate pathway;Carbon fixation
Organism: Chlamydomonas reinhardtii
5 reactions and 4 genes.

1. ribose-5-phosphate isomerase, EC 5.3.1.6
   alpha-D-Ribose 5-phosphate <=> D-Ribulose 5-phosphate  (chloroplast)
   Genes: Cre03.g187450.t1.2

2. D-Ribulose-5-Phosphate 3-Epimerase, EC 5.1.3.1
   D-Ribulose 5-phosphate <=> D-Xylulose 5-phosphate  (chloroplast)
   Genes: Cre12.g511900.t1.2

3. transketolase 1, EC 2.2.1.1
   alpha-D-Ribose 5-phosphate + D-Xylulose 5-phosphate <=> D-glyceraldehyde 3-phosphate + Sedoheptulose 7-phosphate  (chloroplast)
   Genes: Cre02.g080200.t1.2

4. transketolase 2, EC 2.2.1.1
   D-Erythrose 4-phosphate + D-Xylulose 5-phosphate <=> beta-D-Fructose 6-phosphate + D-glyceraldehyde 3-phosphate  (chloroplast)
   Genes: Cre02.g080200.t1.2

5. D-Ribulose-5-Phosphate 3-Epimerase, EC 5.1.3.1
   D-Ribulose 5-phosphate <=> D-Xylulose 5-phosphate  (cytosol)
   Genes: Cre02.g116450.t1.2

Genes: Cre12.g511900.t1.2, Cre03.g187450.t1.2, Cre02.g080200.t1.2, Cre02.g116450.t1.2